One subsystem of Gut microbiome atlas model msp_0019, a genome-scale metabolic model of Bacteroides faecis (metagenomic species pangenome msp_0019): 6 reactions.
The model file names no subsystems; reactions are grouped by the subsystem or pathway that their identifiers have in BiGG, VMH, KEGG or MetaCyc, so a group may be only a fragment of its pathway.

1. L-Aspartate 1-carboxy-lyase, EC 4.1.1.11, 4.1.1.15
   L-Aspartate + H+ -> CO2 + beta-Alanine  (cytosol)

2. L-Lysine:beta-alanine ligase (AMP-forming), EC 6.3.2.11
   ATP + L-Lysine + beta-Alanine -> PPi + AMP + beta-Alanyl-L-lysine  (cytosol)

3. L-Arginine:beta-alanine ligase (AMP-forming), EC 6.3.2.11
   ATP + L-Arginine + beta-Alanine -> PPi + AMP + beta-Alanyl-L-arginine  (cytosol)

4. (R)-Pantoate:beta-alanine ligase (AMP-forming), EC 6.3.2.1
   ATP + beta-Alanine + Pantoate -> PPi + AMP + PAN  (cytosol)

5. 3-Hydroxypropionyl-CoA hydro-lyase, EC 4.2.1.17
   3-Hydroxypropanoyl-CoA <-> H2O + Acrylyl-CoA  (cytosol)

6. Propanoyl-CoA:(acceptor) 2,3-oxidoreductase, EC 1.3.99.3
   Acrylyl-CoA + FADH2 -> FAD + Propionyl-CoA  (cytosol)

Subsystem: beta-Alanine metabolism